One subsystem of Model Exported from COBRA Toolbox (emilpaulitz/PCM), a genome-scale metabolic model of an organism or community that the file does not name: 26 reactions and 16 genes.

reaction | equation | compartment | EC | gene rule | PMID
Pyr kinase | Adenosine 5-diphosphate + Phosphoenolpyruvate + H+, proton => Adenosine 5-triphosphate + Pyruvate | chloroplast | 2.7.1.40 | ATAre_6_1G38800 and ATAre_6_3G32050 | -
ATP:D-fructose-6-phosphate 1-phosphotransferase | Adenosine 5-triphosphate + H+, proton + D-Fructose 6-phosphate => Adenosine 5-diphosphate + Fructose 1,6-bisphosphate | chloroplast | 2.7.1.11 | ATAre_6_2G22060 | -
Pyr kinase | Adenosine 5-diphosphate + Phosphoenolpyruvate + H+, proton => Adenosine 5-triphosphate + Pyruvate | chloroplast | 2.7.1.40 | ATAre_6_3G32050 and ATAre_6_5G51160 | -
ATP:D-fructose-6-phosphate 1-phosphotransferase | Adenosine 5-triphosphate + H+, proton + D-Fructose 6-phosphate => Adenosine 5-diphosphate + Fructose 1,6-bisphosphate | chloroplast | 2.7.1.11 | ATAre_6_5G59660 | -
ATP:3-phospho-D-glycerate 1-phosphotransferase (reversible) | Adenosine 5-diphosphate + 3-Phospho-D-glyceroyl phosphate => Adenosine 5-triphosphate + 3-Phosphoglycerate | chloroplast | 2.7.2.3 | ATAre_6_1G50190 | -
ATP:3-phospho-D-glycerate 1-phosphotransferase | Adenosine 5-triphosphate + 3-Phosphoglycerate => Adenosine 5-diphosphate + 3-Phospho-D-glyceroyl phosphate | chloroplast | 2.7.2.3 | ATAre_6_1G50190 | -
ATP:3-phospho-D-glycerate 1-phosphotransferase (reversible) | Adenosine 5-diphosphate + 3-Phospho-D-glyceroyl phosphate => Adenosine 5-triphosphate + 3-Phosphoglycerate | chloroplast | 2.7.2.3 | ATAre_6_3G21560 | -
ATP:3-phospho-D-glycerate 1-phosphotransferase | Adenosine 5-triphosphate + 3-Phosphoglycerate => Adenosine 5-diphosphate + 3-Phospho-D-glyceroyl phosphate | chloroplast | 2.7.2.3 | ATAre_6_3G21560 | -
D-glyceraldehyde-3-phosphate:NAD+ oxidoreductase (phosphorylating) (reversible) | Nicotinamide adenine dinucleotide - reduced + H+, proton + 3-Phospho-D-glyceroyl phosphate => Orthophosphate + Glyceraldehyde 3-phosphate + Nicotinamide adenine dinucleotide | chloroplast | 1.2.1.12 | ATAre_6_1G24990 | -
D-glyceraldehyde-3-phosphate aldose-ketose-isomerase | Glyceraldehyde 3-phosphate => glycerone phosphate | chloroplast | 5.3.1.1 | ATAre_6_2G20960 | -
D-glyceraldehyde-3-phosphate aldose-ketose-isomerase (reversible) | glycerone phosphate => Glyceraldehyde 3-phosphate | chloroplast | 5.3.1.1 | ATAre_6_2G20960 | -
D-glyceraldehyde-3-phosphate:NAD+ oxidoreductase (phosphorylating) | Orthophosphate + Glyceraldehyde 3-phosphate + Nicotinamide adenine dinucleotide => Nicotinamide adenine dinucleotide - reduced + H+, proton + 3-Phospho-D-glyceroyl phosphate | chloroplast | 1.2.1.12 | ATAre_6_1G24990 | -
D-glyceraldehyde-3-phosphate:NAD+ oxidoreductase (phosphorylating) (reversible) | Nicotinamide adenine dinucleotide - reduced + H+, proton + 3-Phospho-D-glyceroyl phosphate => Orthophosphate + Glyceraldehyde 3-phosphate + Nicotinamide adenine dinucleotide | chloroplast | 1.2.1.12 | ATAre_6_1G70960 | -
D-glyceraldehyde-3-phosphate:NAD+ oxidoreductase (phosphorylating) | Orthophosphate + Glyceraldehyde 3-phosphate + Nicotinamide adenine dinucleotide => Nicotinamide adenine dinucleotide - reduced + H+, proton + 3-Phospho-D-glyceroyl phosphate | chloroplast | 1.2.1.12 | ATAre_6_1G70960 | -
D-fructose-1,6-bisphosphate D-glyceraldehyde-3-phosphate-lyase (glycerone-phosphate-forming) (reversible) | 4 H+, proton + glycerone phosphate + Glyceraldehyde 3-phosphate => Fructose 1,6-bisphosphate | chloroplast | 4.1.2.13 | ATAre_6_2G10120 | -
D-fructose-1,6-bisphosphate D-glyceraldehyde-3-phosphate-lyase (glycerone-phosphate-forming) | Fructose 1,6-bisphosphate => 4 H+, proton + glycerone phosphate + Glyceraldehyde 3-phosphate | chloroplast | 4.1.2.13 | ATAre_6_2G10120 | -
D-fructose-1,6-bisphosphate D-glyceraldehyde-3-phosphate-lyase (glycerone-phosphate-forming) (reversible) | 4 H+, proton + glycerone phosphate + Glyceraldehyde 3-phosphate => Fructose 1,6-bisphosphate | chloroplast | 4.1.2.13 | ATAre_6_2G21130 | -
D-fructose-1,6-bisphosphate D-glyceraldehyde-3-phosphate-lyase (glycerone-phosphate-forming) | Fructose 1,6-bisphosphate => 4 H+, proton + glycerone phosphate + Glyceraldehyde 3-phosphate | chloroplast | 4.1.2.13 | ATAre_6_2G21130 | -
D-fructose-1,6-bisphosphate D-glyceraldehyde-3-phosphate-lyase (glycerone-phosphate-forming) (reversible) | 4 H+, proton + glycerone phosphate + Glyceraldehyde 3-phosphate => Fructose 1,6-bisphosphate | chloroplast | 4.1.2.13 | ATAre_6_4G46010 | -
D-fructose-1,6-bisphosphate D-glyceraldehyde-3-phosphate-lyase (glycerone-phosphate-forming) | Fructose 1,6-bisphosphate => 4 H+, proton + glycerone phosphate + Glyceraldehyde 3-phosphate | chloroplast | 4.1.2.13 | ATAre_6_4G46010 | -
D-phosphoglycerate 2,3-phosphomutase (reversible) | 3-Phosphoglycerate => 2-Phosphoglycerate | chloroplast | 5.4.2.11 | ATAre_6_1G30420 | -
2-phospho-D-glycerate hydro-lyase (phosphoenolpyruvate-forming) | 2-Phosphoglycerate => H2O, water + Phosphoenolpyruvate | chloroplast | 4.2.1.11 | ATAre_6_1G65710 | -
2-phospho-D-glycerate hydro-lyase (phosphoenolpyruvate-forming) (reversible) | H2O, water + Phosphoenolpyruvate => 2-Phosphoglycerate | chloroplast | 4.2.1.11 | ATAre_6_1G65710 | -
D-phosphoglycerate 2,3-phosphomutase | 2-Phosphoglycerate => 3-Phosphoglycerate | chloroplast | 5.4.2.11 | ATAre_6_1G30420 | -
D-phosphoglycerate 2,3-phosphomutase (reversible) | 3-Phosphoglycerate => 2-Phosphoglycerate | chloroplast | 5.4.2.11 | ATAre_6_1G69540 | -
D-phosphoglycerate 2,3-phosphomutase | 2-Phosphoglycerate => 3-Phosphoglycerate | chloroplast | 5.4.2.11 | ATAre_6_1G69540 | -

Subsystem: MetaCyc:glycolysis IV